One subsystem of 16bestgem Phytophthora infestans, a genome-scale metabolic model of Phytophthora infestans: 5 reactions and 13 genes.

reaction | equation | compartment | EC | gene rule | PMID
FPGS | a tetrahydrofolate + L-glutamate + ATP → a tetrahydrofolate + ADP + phosphate | cytosol | - | (PITG_16937T0) or (PITG_16834T0) or (PITG_01065T0) or (PITG_00700T0) or (PITG_00661T0) or (PITG_11927T0) | -
Formate:tetrahydrofolate ligase (ADP-forming) | a tetrahydrofolate + ATP + formate → an N10-formyltetrahydrofolate + ADP + phosphate | cytosol | - | (PITG_03681T0) or (PITG_00543T0) or (PITG_22572T0) or (PITG_04683T0) or (PITG_12873T0) or (PITG_00543T0 and PITG_22572T0) | -
FORMYLTHFGLUSYNTH-RXN | an N10-formyltetrahydrofolate + L-glutamate + ATP → an N10-formyltetrahydrofolate + ADP + phosphate | cytosol | - | (PITG_16937T0) or (PITG_00700T0) or (PITG_16834T0) or (PITG_01065T0) or (PITG_00661T0) or (PITG_11927T0) | -
5,10-Methylenetetrahydrofolate:glycine hydroxymethyltransferase | L-serine + a tetrahydrofolate ⇌ glycine + a 5,10-methylenetetrahydrofolate + H2O | cytosol | - | (PITG_06427T0) or (PITG_14696T0) | -
RXN0-2921 | a 5,10-methylenetetrahydrofolate + L-glutamate + ATP → a 5,10-methylenetetrahydrofolate + ADP + phosphate | cytosol | - | (PITG_00661T0) or (PITG_16937T0) or (PITG_01065T0) or (PITG_16834T0) or (PITG_00700T0) or (PITG_11927T0) | -

Genes: PITG_16937T0, PITG_16834T0, PITG_01065T0, PITG_00700T0, PITG_00661T0, PITG_11927T0, PITG_03681T0, PITG_00543T0, PITG_22572T0, PITG_04683T0, PITG_12873T0, PITG_06427T0, PITG_14696T0

Subsystem: folate polyglutamylation